One subsystem of Heriocheircanceri (maureencarey/paradigm), a genome-scale metabolic model of an organism or community that the file does not name: 3 reactions and 1 gene.
The model file names no subsystems; reactions are grouped by the subsystem or pathway that their identifiers have in BiGG, VMH, KEGG or MetaCyc, so a group may be only a fragment of its pathway.

1. Folate reductase, EC 1.5.1.3
   Folate + H+ + NADPH -> 7,8-Dihydrofolate + NADP+  (cytosol)
   Genes: A0H76_344-t39_1-p1

2. Dihydrofolate reductase (NAD+), EC 1.5.1.3
   7,8-Dihydrofolate + H+ + NADH -> NAD+ + 5,6,7,8-Tetrahydrofolate  (cytosol)
   Genes: A0H76_344-t39_1-p1

3. Fldact
   Formaldehyde + 5,6,7,8-Tetrahydrofolate -> H2O + 5,10-Methylenetetrahydrofolate  (cytosol)

Subsystem: One carbon pool by folate